One subsystem of AGORA2 Lactobacillus plantarum subsp plantarum NC8, a genome-scale metabolic model of Lactobacillus plantarum subsp plantarum NC8, version 2.01: 23 reactions and 41 genes.
Reactions are grouped by the subsystem they have in other AGORA2 strains.

1. ATP:D-allose 6-phosphotransferase
   D-Allose + ATP <-> ADP + D-Allose 6-phosphate + H+  (cytoplasm)
   Genes: WP_003643088.1

2. ATP:erythritol 4-phosphotransferase
   ATP + Erythritol <-> ADP + D-Erythritol 4-phosphate  (cytoplasm)
   Genes: WP_003643996.1 or NC8_RS06475 or NC8_RS04490 or glpK [WP_003643773.1]

3. Fucokinase, EC 2.7.1.52
   ATP + L-fucose -> ADP + L-Fucose 1-phosphate + H+  (cytoplasm)
   Genes: NC8_RS11785 or pfkB [WP_003644568.1]

4. Hexokinase (D-Mannose:ATP), EC 2.7.1.1, 2.7.1.7
   ATP + D-Mannose -> ADP + H+ + D-Mannose 6-phosphate  (cytoplasm)

5. Mannose-6-Phosphate Isomerase, EC 5.3.1.8
   D-Mannose 6-phosphate <-> D-Fructose 6-phosphate  (cytoplasm)
   Genes: NC8_RS13105 or WP_003644661.1

6. ADP:D-fructose-6-phosphate 1-phosphotransferase
   ADP + D-Fructose 6-phosphate <-> AMP + D-Fructose 1,6-bisphosphate + H+  (cytoplasm)
   Genes: NC8_RS02730 or WP_003641604.1 or rbsK [WP_003641546.1] or NC8_RS12540

7. ITP:D-fructose-6-phosphate 1-phosphotransferase
   D-Fructose 6-phosphate + ITP(3-) <-> D-Fructose 1,6-bisphosphate + H+ + IDP(3-)  (cytoplasm)
   Genes: NC8_RS07160 or NC8_RS08535

8. D-Fructose-6-phosphate D-erythrose-4-phosphate-lyase, EC 4.1.2.22
   D-Fructose 6-phosphate + phosphate -> Acetyl phosphate + D-Erythrose 4-phosphate + H2O  (cytoplasm)
   Genes: NC8_RS13775 or NC8_RS02320

9. mannitol-1-phosphate 5-dehydrogenase, EC 1.1.1.17
   D-Mannitol 1-phosphate + NAD+ <-> D-Fructose 6-phosphate + H+ + NADH  (cytoplasm)
   Genes: C7M33_RS07330 [WP_003643700.1] or NC8_RS03905 or C7M33_RS07330 [WP_003643700.1] or NC8_RS03905

10. sorbitol-6-phosphate dehydrogenase, EC 1.1.1.140
   NAD+ + D-Sorbitol 6-phosphate <-> D-Fructose 6-phosphate + H+ + NADH  (cytoplasm)
   Genes: WP_003641601.1 or NC8_RS00295 or NC8_RS02715 or NC8_RS02715 or NC8_RS00295 or WP_003641601.1

11. UTP:D-Fructose-6-Phosphate 1-Phosphotransferase
   D-Fructose 6-phosphate + UTP -> D-Fructose 1,6-bisphosphate + H+ + UDP  (cytoplasm)
   Genes: NC8_RS07160 or NC8_RS08535

12. Alpha-galactosidase (EC 3.2.1.22)
   H2O + mannotriose (beta-1,4) <-> D-Galactose + Melibiose  (cytoplasm)
   Genes: WP_003643064.1 or NC8_RS02020

13. L-rhamnose isomerase, EC 5.3.1.14
   L-Rhamnose <-> L-Rhamnulose  (cytoplasm)
   Genes: NC8_RS02460 or WP_003643587.1 or WP_003643587.1 or NC8_RS02460

14. rhamnulokinase, EC 2.7.1.5
   ATP + L-Rhamnulose -> ADP + H+ + L-Rhamnulose 1-phosphate  (cytoplasm)
   Genes: WP_003642942.1 or NC8_RS02470

15. Rhamnulose-1-phosphate aldolase, EC 4.1.2.19
   L-Rhamnulose 1-phosphate <-> Dihydroxyacetone phosphate + (S)-lactaldehyde  (cytoplasm)
   Genes: NC8_RS02455 or WP_003643586.1 or NC8_RS02320 or NC8_RS13775

16. D-Fructose 1-Phosphate D-Glyceraldehyde-3-Phosphate-Lyase, EC 4.1.2.13
   D-Fructose 1-phosphate <-> Dihydroxyacetone phosphate + D-Glyceraldehyde  (cytoplasm)
   Genes: NC8_RS04295

17. Triokinase, EC 2.7.1.28
   ATP + D-Glyceraldehyde -> ADP + Glyceraldehyde 3-phosphate + H+  (cytoplasm)
   Genes: NC8_RS01220 or NC8_RS12635 or C7M33_RS04690 [WP_003642487.1]

18. D-Sorbitol Dehydrogenase (D-Fructose Producing), EC 1.1.1.14, 1.1.1.15
   NAD+ + D-glucitol -> D-Fructose + H+ + NADH  (cytoplasm)
   Genes: C7M33_RS05735 [WP_003642907.1]

19. Hexokinase (D-Fructose:ATP), EC 2.7.1.1, 2.7.1.4
   ATP + D-Fructose -> ADP + D-Fructose 6-phosphate + H+  (cytoplasm)

20. Ketohexokinase, EC 2.7.1.3
   ATP + D-Fructose -> ADP + D-Fructose 1-phosphate + H+  (cytoplasm)
   Genes: NC8_RS06775

21. xylose isomerase, EC 5.3.1.5
   D-glucose <-> D-Fructose  (cytoplasm)
   Genes: NC8_RS13230 or WP_003644669.1

22. salicylaldehyde:NAD+ oxidoreductase
   H2O + NAD+ + Salicylaldehyde <-> 2 H+ + NADH + Salicylic acid, o-Hydroxybenzoic acid  (cytoplasm)
   Genes: C7M33_RS01970 [WP_003642703.1] or NC8_RS13495 or WP_003643637.1

23. UTP:D-Tagatose 6-phosphate 1-phosphotransferase
   D-Tagatose 6-phosphate + UTP <-> H+ + D-Tagatose 1,6-biphosphate + UDP  (cytoplasm)
   Genes: NC8_RS08535 or NC8_RS07160

Genes: WP_003643088.1, NC8_RS02730, WP_003641604.1, rbsK, NC8_RS12540, WP_003643996.1, NC8_RS06475, NC8_RS04490, glpK, NC8_RS13775, NC8_RS02320, NC8_RS04295, NC8_RS11785, pfkB, NC8_RS07160, NC8_RS08535, NC8_RS06775, C7M33_RS07330, NC8_RS03905, NC8_RS13105, WP_003644661.1, WP_003643064.1, NC8_RS02020, NC8_RS02460, WP_003643587.1, WP_003642942.1, NC8_RS02470, NC8_RS02455, WP_003643586.1, C7M33_RS05735, WP_003641601.1, NC8_RS00295, NC8_RS02715, C7M33_RS01970, NC8_RS13495, WP_003643637.1, NC8_RS01220, NC8_RS12635, C7M33_RS04690, NC8_RS13230, WP_003644669.1

Subsystem: Fructose and mannose metabolism